One subsystem of Recon3_3 (opencobra/COBRA.papers), a genome-scale metabolic model of Homo sapiens: 172 reactions and 56 genes (part 2 of 2).
The model file names no subsystems; reactions are grouped by the subsystem or pathway that their identifiers have in BiGG, VMH, KEGG or MetaCyc, so a group may be only a fragment of its pathway.

- Oxygen + Proton + Nicotinamide Adenine Dinucleotide Phosphate - Reduced + Deoxycholate → 2 Water + Nicotinamide Adenine Dinucleotide Phosphate + 3-dehydro-Deoxycholate in the cytosol. 3-dehydro-deoxycholic acid formation (EC 1.14.13.97), encoded by CYP3A4. PMID 15708356, 17263554. CYP3A4 converts LCA, DCA, CDCA, and CA into 3-dehydro bile acids.CYP3A4 is also expressed in the small and large intestine. AH
- Uridine-5'-Diphosphate-Glucuronate + Deoxycholate → Uridine Diphosphate + Deoxycholic acid-24glucuronide, CDA-24G in the cytosol. UDP-Glucuronosyltransferase (UGT) cytosolic (deoxycholic acid) (EC 2.4.1.17), encoded by UGT2B7 or UGT2A1. PMID 23756265, 21995321. UGT2B7 (weakly) in the liver and sIEC and UGT2A1 in the sIEC form DCA-24glucuronide (DCA-24G) . AH
- Uridine-5'-Diphosphate-Glucuronate + Deoxycholate → Uridine Diphosphate + Deoxycholic acid-3glucuronide, CDA-3G in the cytosol. UDP-Glucuronosyltransferase (UGT) cytosolic (deoxycholic acid) (EC 2.4.1.17), encoded by UGT2B7 or UGT2A1. PMID 23756265, 21995321. UGT2B7 (weakly) in the liver and sIEC and UGT2A1 in the sIEC form DCA-3glucuronide (DCA-3G) . AH
- 3'-Phosphoadenylyl Sulfate + Deoxycholate → Proton + Adenosine 3,5-Bismonophosphate + Deoxycholic acid 3-sulfate in the cytosol. Deoxycholic acid sulfotransferase (EC 2.8.2.14), encoded by SULT2A1. PMID 16949895, 19131563, 25210150. Sulfotransferase-2A1 catalyzes the formation of bile acid sulfates (BA-sulfates) for conjugated and unconjugated bile acids. Bile acid sulfation occurs mainly in the liver but is also detected in the small intestine.
- Oxygen + Proton + Nicotinamide Adenine Dinucleotide Phosphate - Reduced + Cholate → 2 Water + Nicotinamide Adenine Dinucleotide Phosphate + 3-Dehydrocholic acid; 3oxo-7alpha,12alpha-Dihydroxy-5beta-cholan-24-oic acid in the cytosol. 3-dehydrocholic acid formation (EC 1.14.13.97), encoded by CYP3A4. PMID 15708356, 17263554. CYP3A4 converts LCA, DCA, CDCA, and CA into 3-dehydro bile acids.CYP3A4 is also expressed in the small and large intestine. AH
- Cholate + Uridine-5'-Diphosphate-Glucuronate → Uridine Diphosphate + Cholic acid-24glucuronide, CA-24G in the cytosol. UDP-Glucuronosyltransferase (UGT) cytosolic (cholic acid) (EC 2.4.1.17), encoded by UGT2A1. PMID 10529008, 8244999, 21995321, 23756265. UDP-glucuronosyltransferase UGT2A1 converts cholic acid (CA) to CA-24glucuronide (CA-24G). UGT2A1 is expressed in the sIEC. AH
- 3'-Phosphoadenylyl Sulfate + Cholate → Proton + Adenosine 3,5-Bismonophosphate + Cholic acid 3-sulfate in the cytosol. Cholic acid sulfotransferase (EC 2.8.2.14), encoded by SULT2A1. PMID 16949895, 19131563, 25210150. Sulfotransferase-2A1 catalyzes the formation of bile acid sulfates (BA-sulfates) for conjugated and unconjugated bile acids. Bile acid sulfation occurs mainly in the liver but is also detected in the small intestine.
- Water + Choloyl Coenzyme A ⇌ Proton + Coenzyme A + Cholate in the peroxisome. Palmitoyl Coenzyme A Hydrolase (EC 3.1.2.2), encoded by ACOT8 or ACOT4 or BAAT. PMID 10817395, 10944470, 11454857, 11673457. IT - fixed proton
- Water + Chenodeoxycholoyl Coenzyme A ⇌ Proton + Coenzyme A + Chenodeoxycholate in the mitochondrion. Palmitoyl Coenzyme A Hydrolase (EC 3.1.2.2), encoded by ACOT2 or ACOT7. PMID 10817395, 10944470, 11454857, 11673457. IT - fixed proton
- Water + Chenodeoxycholoyl Coenzyme A ⇌ Proton + Coenzyme A + Chenodeoxycholate in the peroxisome. Palmitoyl Coenzyme A Hydrolase (EC 3.1.2.2), encoded by ACOT8 or ACOT4 or BAAT. PMID 10817395, 10944470, 11454857, 11673457. IT - fixed proton
- Taurine + Deoxycholoyl Coenzyme A ⇌ Proton + Coenzyme A + Taurodeoxycholic Acid in the peroxisome. Bile Acid-CoA:Amino Acid N-Acyltransferase (EC 2.3.1.65), encoded by BAAT. PMID 10884298, 11980911. IT - removed 4 h[c] from compEHMN reaction even though not charged formula for EHMN metabolites available but same enzyme and same overall mechanism as in RE1845C
- Water + Nicotinamide Adenine Dinucleotide Phosphate + Cholate → Oxygen + Proton + Nicotinamide Adenine Dinucleotide Phosphate - Reduced + Deoxycholate in the endoplasmic reticulum. RE2112R (EC 3.3.2.9), encoded by CYP7A1. PMID 11344576, 12393855.
- Adenosine Triphosphate + Coenzyme A + Deoxycholate ⇌ Adenosine Monophosphate + Diphosphate + Deoxycholoyl Coenzyme A in the endoplasmic reticulum. Cholate- Coenzyme A Ligase (EC 6.2.1.7), encoded by SLC27A5. PMID 6639941. IT - fixed proton
- Uridine-5'-Diphosphate-Glucuronate + Deoxycholate → Uridine Diphosphate + Deoxycholic acid-24glucuronide, CDA-24G in the endoplasmic reticulum. UDP-Glucuronosyltransferase (UGT) ER (deoxycholic acid) (EC 2.4.1.17), encoded by UGT2B7 or UGT2A1. PMID 23756265, 21995321. UGT2B7 (weakly) in the liver and sIEC and UGT2A1 in the sIEC form DCA-24glucuronide (DCA-24G) . AH
- Uridine-5'-Diphosphate-Glucuronate + Deoxycholate → Uridine Diphosphate + Deoxycholic acid-3glucuronide, CDA-3G in the endoplasmic reticulum. UDP-Glucuronosyltransferase (UGT) ER (deoxycholic acid) (EC 2.4.1.17), encoded by UGT2B7 or UGT2A1. PMID 23756265, 21995321. UGT2B7 (weakly) in the liver and sIEC and UGT2A1 in the sIEC form DCA-3glucuronide (DCA-3G) . AH
- Nicotinamide Adenine Dinucleotide + 5Beta-Cholestane-3Alpha,7Alpha,12Alpha,26-Tetrol ⇌ Proton + Nicotinamide Adenine Dinucleotide - Reduced + 3Alpha,7Alpha,12Alpha-Trihydroxy-5Beta-Cholestan-27-Al in the mitochondrion. RE2625M (EC 1.14.13.67), encoded by CYP27A1. PMID 9660774.
- Water + Nicotinamide Adenine Dinucleotide Phosphate + 3Alpha,7Alpha,12Alpha-Trihydroxy-5Beta-Cholestan-27-Al ⇌ 2 Proton + Nicotinamide Adenine Dinucleotide Phosphate - Reduced + 3Alpha,7Alpha,12Alpha-Trihydroxy-5Beta-Cholestanoate in the mitochondrion. RE2626M, encoded by CYP27A1. PMID 9210654, 9660774.
- 2 Proton + Nicotinamide Adenine Dinucleotide - Reduced + 3Alpha,7Alpha,12Alpha-Trihydroxy-5Beta-Cholestanoate → Water + Nicotinamide Adenine Dinucleotide + 3Alpha,7Alpha,12Alpha-Trihydroxy-5Beta-Cholestan-27-Al in the mitochondrion. Aldehyde Dehydrogenase (NAD+) (EC 1.2.1.3), encoded by ALDH2 or ALDH1B1 or ALDH7A1. PMID 1591235.
- Water + 3Alpha,7Alpha,12Alpha-Trihydroxy-5Beta-Cholestan-27-Al ⇌ 5Beta-Cholestane-3Alpha,7Alpha,12Alpha,27,27-Pentaol in the mitochondrion. Cholestanetriol 26-Monooxygenase (EC 1.14.13.15), encoded by CYP27A1. PMID 9210654, 9660774.
- 2 Oxygen + Proton + 2 Nicotinamide Adenine Dinucleotide Phosphate - Reduced + 7Alpha,27-Dihydroxycholesterol → 3 Water + 2 Nicotinamide Adenine Dinucleotide Phosphate + 3Beta,7Alpha-Dihydroxy-5-Cholestenoate in the mitochondrion. RE2632 (EC 1.11.1.7), encoded by CYP27A1. PMID 9660774.
- Nicotinamide Adenine Dinucleotide Phosphate + 5Beta-Cholestane-3Alpha,7Alpha,12Alpha,24S,25-Pentol ⇌ Proton + Nicotinamide Adenine Dinucleotide Phosphate - Reduced + 3Alpha,7Alpha,12Alpha,25-Tetrahydroxy-5Beta-Cholestane-24-One in the cytosol. RE2633 (EC 1.11.1.7), no gene assigned. PMID 10706592, 9931427.
- Oxygen + Proton + Nicotinamide Adenine Dinucleotide Phosphate - Reduced + Lithocholate → Water + Nicotinamide Adenine Dinucleotide Phosphate + Deoxycholate in the cytosol. RE2636 (EC 1.11.1.7), no gene assigned. PMID 11980911.
- Oxygen + Proton + Nicotinamide Adenine Dinucleotide Phosphate - Reduced + Lithocholate → Water + Nicotinamide Adenine Dinucleotide Phosphate + Deoxycholate in the endoplasmic reticulum. RE2636 (EC 1.11.1.7), encoded by CYP8B1. PMID 11980911.
- Adenosine Triphosphate + Taurine + Lithocholate → Proton + Adenosine Monophosphate + Diphosphate + Taurolithocholate in the cytosol. Bile Acid-CoA:Amino Acid N-Acyltransferase (EC 2.3.1.65), encoded by BAAT. PMID 11980911.
- 3'-Phosphoadenylyl Sulfate + Taurolithocholate → Proton + Adenosine 3,5-Bismonophosphate + Sulfotaurolithocholate in the cytosol. Taurolithocholic Acid 3-Sulfate, encoded by SULT2A1. PMID 19131563, 16949895.
- Adenosine Triphosphate + Taurine + Lithocholate → Proton + Adenosine Monophosphate + Diphosphate + Taurolithocholate in the peroxisome. Bile Acid-CoA:Amino Acid N-Acyltransferase (EC 2.3.1.65), encoded by BAAT. PMID 11980911.
- Adenosine Triphosphate + Glycine + Lithocholate → Proton + Adenosine Monophosphate + Diphosphate + Glycolithocholate in the cytosol. Bile Acid-CoA:Amino Acid N-Acyltransferase (EC 2.3.1.65), encoded by BAAT. PMID 11980911.
- 3'-Phosphoadenylyl Sulfate + Glycolithocholate → Proton + Adenosine 3,5-Bismonophosphate + Sulfoglycolithocholate in the cytosol. Formation of Sulfoglycolithocholate, encoded by SULT2A1. PMID 19131563, 16949895.
- Water + Sulfoglycolithocholate → Proton + Sulfate + Glycolithocholate in the cytosol. Steryl-Sulfatase (EC 3.1.6.2), encoded by STS. PMID 1606923, 10049998.
- Water + Propanoyl Coenzyme A ⇌ Proton + Coenzyme A + Propionate in the peroxisome. Palmitoyl Coenzyme A Hydrolase (EC 3.1.2.2), encoded by ACOT8 or ACOT4 or BAAT. PMID 11013297. IT - fixed proton
- Oxygen + Proton + Nicotinamide Adenine Dinucleotide Phosphate - Reduced + 5Beta-Cholestane-3Alpha,7Alpha,12Alpha,26-Tetrol → Water + Nicotinamide Adenine Dinucleotide Phosphate + 5Beta-Cholestane-3Alpha,7Alpha,12Alpha,27,27-Pentaol in the mitochondrion. RE3251, encoded by CYP27A1. PMID 9210654, 9660774.
- Coenzyme A + 3A,7A,12A-Trihydroxy-5B-24-Oxocholestanoyl Coenzyme A → Propanoyl Coenzyme A + Choloyl Coenzyme A in the mitochondrion. Propanoyl Coenzyme A C-Acyltransferase (EC 2.3.1.176, 2.3.1.16), encoded by ACAA1 or SCP2 or MYO5B. PMID 1121274, 11356164, 6378901.
- Water + Choloyl Coenzyme A ⇌ Proton + Coenzyme A + Cholate in the mitochondrion. Palmitoyl Coenzyme A Hydrolase (EC 3.1.2.2), encoded by ACOT2 or ACOT7. PMID 10817395, 10944470, 11454857, 11673457. IT - fixed proton
- Water + Propanoyl Coenzyme A → Proton + Coenzyme A + Propionate in the mitochondrion. Palmitoyl Coenzyme A Hydrolase (EC 3.1.2.2), encoded by ACOT2 or ACOT7. PMID 11013297. IT - fixed proton
- Oxygen + Proton + Nicotinamide Adenine Dinucleotide Phosphate - Reduced + 5Beta-Cholestane-3Alpha,7Alpha-Diol → Water + Nicotinamide Adenine Dinucleotide Phosphate + 5Beta-Cholestane-3Alpha,7Alpha,26-Triol in the cytosol. Cholestanetriol 26-Monooxygenase (EC 1.14.13.15), encoded by CYP27A1. PMID 1708392, 2019602, 9660774.
- Nicotinamide Adenine Dinucleotide Phosphate + 5Beta-Cholestane-3Alpha,7Alpha,26-Triol → Proton + Nicotinamide Adenine Dinucleotide Phosphate - Reduced + 3Alpha,7Alpha-Dihydroxy-5Beta-Cholestan-26-Al in the mitochondrion. Cholestanetriol 26-Monooxygenase (EC 1.14.13.15), encoded by CYP27A1. PMID 1708392, 9660774.
- 3Alpha,7Alpha-Dihydroxy-5Beta-Cholest-24-Enoyl Coenzyme A + Water → 3Alpha,7Alpha,24-Trihydroxy-5Beta-Cholestanoyl Coenzyme A in the peroxisome. 3Alpha, 7Alpha, 12Alpha-Trihydroxy-5Beta-Cholest-24-Enoyl Coenzyme A Hydratase (EC 4.2.1.107), encoded by HSD17B4. PMID 8902629.
- Oxygen + Proton + Nicotinamide Adenine Dinucleotide Phosphate - Reduced + Cholesterol → Water + Nicotinamide Adenine Dinucleotide Phosphate + (24S)-24-Hydroxycholesterol in the cytosol. Cholesterol 24-Hydroxylase (EC 1.14.13.98), encoded by CYP46A1. PMID 14640697, 10377398.
- Oxygen + Proton + Nicotinamide Adenine Dinucleotide Phosphate - Reduced + (24S)-24-Hydroxycholesterol → Water + Nicotinamide Adenine Dinucleotide Phosphate + (24S)-7Alpha,24-Dihydroxycholesterol in the cytosol. 24-Hydroxycholesterol 7Alpha-Hydroxylase (EC 1.14.13.99), encoded by CYP39A1. PMID 10748047.
- Nicotinamide Adenine Dinucleotide + (24S)-7Alpha,24-Dihydroxycholesterol → Proton + Nicotinamide Adenine Dinucleotide - Reduced + 7Alpha,24-Dihydroxycholest-4-En-3-One in the cytosol. Cholest-5-Ene-3Beta, 7Alpha-Diol 3Beta-Dehydrogenase (EC 1.1.1.181), encoded by HSD3B7. PMID 12679481, 11067870.
- Oxygen + Proton + Nicotinamide Adenine Dinucleotide Phosphate - Reduced + 7Alpha,24-Dihydroxycholest-4-En-3-One → Water + Nicotinamide Adenine Dinucleotide Phosphate + 4-Cholesten-7',12',24-Triol-3-One in the cytosol. 7Alpha-Hydroxycholest-4-En-3-One 12Alpha-Hydroxylase (EC 1.14.13.95), encoded by CYP8B1. PMID 10051404.
- Proton + Nicotinamide Adenine Dinucleotide Phosphate - Reduced + 4-Cholesten-7',12',24-Triol-3-One → Nicotinamide Adenine Dinucleotide Phosphate + 7Alpha,24-Dihydroxy-5Beta-Cholestan-3-One in the cytosol. Delta4-3-Oxosteroid 5Beta-Reductase (EC 1.3.1.3), encoded by AKR1D1. PMID 7508385.
- Proton + Nicotinamide Adenine Dinucleotide Phosphate - Reduced + 7Alpha,24-Dihydroxy-5Beta-Cholestan-3-One → Nicotinamide Adenine Dinucleotide Phosphate + 5Beta-Cholestan-3Alpha,7Alpha,12Alpha,24(S)-Tetrol in the cytosol. 3Alpha-Hydroxysteroid 3-Dehydrogenase (Si-Specific) (EC 1.1.1.50), encoded by AKR1C4. PMID 11158055.
- Proton + Nicotinamide Adenine Dinucleotide Phosphate - Reduced + 7Alpha,24-Dihydroxycholest-4-En-3-One → Nicotinamide Adenine Dinucleotide Phosphate + 7Alpha,24Alpha-Dihydroxy-5Beta-Cholestan-3-One in the cytosol. Delta4-3-Oxosteroid 5Beta-Reductase (EC 1.3.1.3), encoded by AKR1D1. PMID 7508385.
- Proton + Nicotinamide Adenine Dinucleotide Phosphate - Reduced + 7Alpha,24Alpha-Dihydroxy-5Beta-Cholestan-3-One → Nicotinamide Adenine Dinucleotide Phosphate + 5Beta-Cholestane-3Alpha,7Alpha,24-Triol in the cytosol. 3Alpha-Hydroxysteroid 3-Dehydrogenase (Si-Specific) (EC 1.1.1.50), encoded by AKR1C4. PMID 11158055.
- Oxygen + Proton + Nicotinamide Adenine Dinucleotide Phosphate - Reduced + 5Beta-Cholestan-3Alpha,7Alpha,12Alpha,24(S)-Tetrol → Water + Nicotinamide Adenine Dinucleotide Phosphate + 5Beta-Cholestan-3Alpha,7Alpha,12Alpha,24(S),27-Pentol in the mitochondrion. Cholestanetriol 26-Monooxygenase (EC 1.14.13.15), encoded by CYP27A1. PMID 1708392, 2019602, 9660774.
- Nicotinamide Adenine Dinucleotide Phosphate + 5Beta-Cholestan-3Alpha,7Alpha,12Alpha,24(S),27-Pentol → Proton + Nicotinamide Adenine Dinucleotide Phosphate - Reduced + 3Alpha,7Alpha,12Alpha,24-Tetrahydroxy-5Beta-Cholestan-26-Al in the mitochondrion. Cholestanetriol 26-Monooxygenase (EC 1.14.13.15), encoded by CYP27A1. PMID 1708392, 9660774.
- Oxygen + 3 Proton + Nicotinamide Adenine Dinucleotide Phosphate - Reduced + 3Alpha,7Alpha,12Alpha,24-Tetrahydroxy-5Beta-Cholestan-26-Al → Water + Nicotinamide Adenine Dinucleotide Phosphate + TetraHCA in the mitochondrion. Cholestanetriol 26-Monooxygenase (EC 1.14.13.15), encoded by CYP27A1. PMID 1708392, 9660774.
- Oxygen + Proton + Nicotinamide Adenine Dinucleotide Phosphate - Reduced + 5Beta-Cholestane-3Alpha,7Alpha,24-Triol → Water + Nicotinamide Adenine Dinucleotide Phosphate + 5Beta-Cholestane-3Alpha,7Alpha,24,26-Tetrol in the mitochondrion. Cholestanetriol 26-Monooxygenase (EC 1.14.13.15), encoded by CYP27A1. PMID 1708392, 2019602, 9660774.
- Oxygen + Proton + Nicotinamide Adenine Dinucleotide Phosphate - Reduced + 5Beta-Cholestane-3Alpha,7Alpha,24,26-Tetrol → 2 Water + Nicotinamide Adenine Dinucleotide Phosphate + 3Alpha,7Alpha,24-Trihydroxy-5Beta-Cholestan-26-Al in the mitochondrion. Cholestanetriol 26-Monooxygenase (EC 1.14.13.15), encoded by CYP27A1. PMID 1708392, 9660774.
- Oxygen + Nicotinamide Adenine Dinucleotide Phosphate - Reduced + 3Alpha,7Alpha,24-Trihydroxy-5Beta-Cholestan-26-Al → Water + Nicotinamide Adenine Dinucleotide Phosphate + 3,7,24THCA in the mitochondrion. Cholestanetriol 26-Monooxygenase (EC 1.14.13.15), encoded by CYP27A1. PMID 1708392, 9660774.
- Adenosine Triphosphate + Coenzyme A + TetraHCA → Water + Adenosine Monophosphate + Diphosphate + 25(R)Tetrahca Coenzyme A in the cytosol. Cholate Coenzyme A Ligase (EC 6.2.1.7), encoded by SLC27A5 or SLC27A2. PMID 10479480, 10749848, 11980911.
- Proton + Adenosine Triphosphate + Coenzyme A + Hydroxide Ion + 3,7,24THCA → Water + Adenosine Monophosphate + Diphosphate + 3,7,24Thca Coenzyme A in the cytosol. Cholate Coenzyme A Ligase (EC 6.2.1.7), encoded by SLC27A5 or SLC27A2. PMID 10479480, 10749848, 11980911.
- 25(R)Tetrahca Coenzyme A → (24R,25R)-3Alpha,7Alpha,12Alpha,24-Tetrahydroxy-5Beta-Cholestan-26-Oyl Coenzyme A in the peroxisome. Alpha-Methylacyl Coenzyme A Racemase (EC 5.1.99.4), encoded by AMACR. PMID 7649182, 11060344, 10655068.
- 3,7,24Thca Coenzyme A → 3Alpha,7Alpha,24-Trihydroxy-5Beta-Cholestanoyl Coenzyme A in the peroxisome. Alpha-Methylacyl Coenzyme A Racemase (EC 5.1.99.4), encoded by AMACR. PMID 7649182, 11060344, 10655068.
- Oxygen + Proton + Nicotinamide Adenine Dinucleotide Phosphate - Reduced + Cholesterol → Water + Nicotinamide Adenine Dinucleotide Phosphate + 27-Hydroxycholesterol in the mitochondrion. Cholestanetriol 26-Monooxygenase (EC 1.14.13.15), encoded by CYP27A1. PMID 1708392.
- Oxygen + Proton + Nicotinamide Adenine Dinucleotide Phosphate - Reduced + 27-Hydroxycholesterol → Water + Nicotinamide Adenine Dinucleotide Phosphate + 7Alpha,27-Dihydroxycholesterol in the cytosol. 25/26-Hydroxycholesterol 7Alpha-Hydroxylase (EC 1.14.13.100), encoded by CYP7B1. PMID 10588945.
- 2 Oxygen + Proton + 2 Nicotinamide Adenine Dinucleotide Phosphate - Reduced + 7Alpha,27-Dihydroxycholesterol → 3 Water + 2 Nicotinamide Adenine Dinucleotide Phosphate + 3Beta,7Alpha-Dihydroxy-5-Cholestenoate in the cytosol. RE2632 (EC 2.1.1.13), no gene assigned. PMID 9660774.
- Nicotinamide Adenine Dinucleotide Phosphate + 3Beta,7Alpha-Dihydroxy-5-Cholestenoate ⇌ Proton + Nicotinamide Adenine Dinucleotide Phosphate - Reduced + 7Alpha-Hydroxy-3-Oxo-4-Cholestenoic Acid Anion in the cytosol. RE1829, no gene assigned. PMID 9660774.
- Nicotinamide Adenine Dinucleotide + 7Alpha,27-Dihydroxycholesterol → Proton + Nicotinamide Adenine Dinucleotide - Reduced + 7Alpha,26-Dihydroxycholest-4-En-3-One in the cytosol. Cholest-5-Ene-3Beta, 7Alpha-Diol 3Beta-Dehydrogenase (EC 1.1.1.181), encoded by HSD3B7. PMID 12679481, 11067870.
- Oxygen + Proton + Nicotinamide Adenine Dinucleotide Phosphate - Reduced + 7Alpha,26-Dihydroxycholest-4-En-3-One → Water + Nicotinamide Adenine Dinucleotide Phosphate + 7Alpha,12Alpha,26-Trihydroxycholest-4-En-3-One in the cytosol. 7Alpha-Hydroxycholest-4-En-3-One 12Alpha-Hydroxylase (EC 1.14.13.95), encoded by CYP8B1. PMID 10051404.
- Proton + Nicotinamide Adenine Dinucleotide Phosphate - Reduced + 7Alpha,12Alpha,26-Trihydroxycholest-4-En-3-One → Nicotinamide Adenine Dinucleotide Phosphate + 5Beta-Cholestan-7Alpha,12Alpha,27-Triol-3-One in the cytosol. Delta4-3-Oxosteroid 5Beta-Reductase (EC 1.3.1.3), encoded by AKR1D1. PMID 7508385.
- Proton + Nicotinamide Adenine Dinucleotide Phosphate - Reduced + 5Beta-Cholestan-7Alpha,12Alpha,27-Triol-3-One → Nicotinamide Adenine Dinucleotide Phosphate + 5Beta-Cholestane-3Alpha,7Alpha,12Alpha,26-Tetrol in the cytosol. 3Alpha-Hydroxysteroid 3-Dehydrogenase (Si-Specific) (EC 1.1.1.50), encoded by AKR1C4. PMID 11158055.
- Proton + Nicotinamide Adenine Dinucleotide Phosphate - Reduced + 7Alpha,26-Dihydroxycholest-4-En-3-One → Nicotinamide Adenine Dinucleotide Phosphate + 7Alpha,26-Dihydroxy-5Beta-Cholestan-3-One in the cytosol. Delta4-3-Oxosteroid 5Beta-Reductase (EC 1.3.1.3), encoded by AKR1D1. PMID 7508385.
- Proton + Nicotinamide Adenine Dinucleotide Phosphate - Reduced + 7Alpha,26-Dihydroxy-5Beta-Cholestan-3-One → Nicotinamide Adenine Dinucleotide Phosphate + 5Beta-Cholestane-3Alpha,7Alpha,26-Triol in the cytosol. 3Alpha-Hydroxysteroid 3-Dehydrogenase (Si-Specific) (EC 1.1.1.50), encoded by AKR1C4. PMID 11158055.
- Oxygen + Proton + Nicotinamide Adenine Dinucleotide Phosphate - Reduced + Cholesterol → Water + Nicotinamide Adenine Dinucleotide Phosphate + 20-Hydroxycholesterol in the endoplasmic reticulum. Cholesterol 25-Hydroxylase (EC 1.14.99.38), encoded by CH25H. PMID 9852097.
- Nicotinamide Adenine Dinucleotide + 20-Hydroxycholesterol → Proton + Nicotinamide Adenine Dinucleotide - Reduced + 7Alpha-Hydroxycholest-4-En-3-One in the endoplasmic reticulum. 3Beta-Hydroxy-Delta5-Steroid Dehydrogenase (EC 1.1.1.145, 5.3.3.1), encoded by HSD3B1 or HSD3B2. PMID 11067870, 11454857, 10599696, 1401999.
- Oxygen + Proton + Nicotinamide Adenine Dinucleotide Phosphate - Reduced + Cholesterol → Water + Nicotinamide Adenine Dinucleotide Phosphate + 27-Hydroxycholesterol in the endoplasmic reticulum. Cholesterol 25-Hydroxylase (EC 1.14.99.38), encoded by CH25H. PMID 9852097.
- Oxygen + Proton + Nicotinamide Adenine Dinucleotide Phosphate - Reduced + Cholesterol → Water + Nicotinamide Adenine Dinucleotide Phosphate + 27-Hydroxycholesterol in the cytosol. Cholesterol 25-Hydroxylase (EC 1.14.99.38), encoded by CH25H. PMID 9852097.
- Oxygen + Proton + Nicotinamide Adenine Dinucleotide Phosphate - Reduced + 27-Hydroxycholesterol → Water + Nicotinamide Adenine Dinucleotide Phosphate + 7Alpha,27-Dihydroxycholesterol in the cytosol. RE1803 (EC 1.14.13.17), no gene assigned. PMID 11067870, 11181760, 11454857.
- Nicotinamide Adenine Dinucleotide Phosphate + 27-Hydroxycholesterol ⇌ Proton + Nicotinamide Adenine Dinucleotide Phosphate - Reduced + 3Beta-Hydroxy-5-Cholestenal in the cytosol. RE1827 (EC 5.3.3.1), no gene assigned. PMID 9660774.
- Water + Nicotinamide Adenine Dinucleotide Phosphate + 3Beta-Hydroxy-5-Cholestenal ⇌ 2 Proton + Nicotinamide Adenine Dinucleotide Phosphate - Reduced + 3Beta-Hydroxy-5-Cholestene-27-Oate in the cytosol. RE1830 (EC 1.14.13.67), no gene assigned. PMID 9660774.
- Oxygen + Proton + Nicotinamide Adenine Dinucleotide Phosphate - Reduced + 3Beta-Hydroxy-5-Cholestene-27-Oate → Water + Nicotinamide Adenine Dinucleotide Phosphate + 3Beta,7Alpha-Dihydroxy-5-Cholestenoate in the cytosol. RE1828, no gene assigned. PMID 9660774.
- Oxygen + 2 Proton + Nicotinamide Adenine Dinucleotide Phosphate - Reduced + Lithocholate → Water + Nicotinamide Adenine Dinucleotide Phosphate + Hyodesoxycholic Acid in the cytosol. Lithocholic acid 1beta-hydroxylase (EC 1.14.13.97), encoded by CYP3A4. PMID 10216279, 17263554. CYP3A4 transforms lithocholic acid into hyodeoxycholic acid, 1?-hydroxy-LCA, 3-dehydro-LCA, and 6?-hydroxy-3-oxo-5?-cholanoic acid. CYP3A4 is also expressed in the small and large intestine. AH
- Uridine-5'-Diphosphate-Glucuronate + Hyodesoxycholic Acid → Proton + Uridine Diphosphate + Hyodeoxycholic acid-24glucuronide, HDCA-24G in the cytosol. UDP-Glucuronosyltransferase (UGT) cytosolic (hyodeoxycholic acid) (EC 2.4.1.17), encoded by UGT1A3 or UGT2A1 or UGT2A3. PMID 10529008, 8244999, 21995321, 23756265. UDP-glucuronosyltransferase UGT1A3 converts hyodeoxycholic acid (HDCA) to HDCA-24glucuronide (HDCA-24G). UGT2A1 in the sIEC and UGT2A3  in the colonocyte also carry out this reaction. AH
- Uridine-5'-Diphosphate-Glucuronate + Hyodesoxycholic Acid → Proton + Uridine Diphosphate + Hyodeoxycholic acid-6glucuronide, HDCA-6G in the cytosol. UDP-Glucuronosyltransferase (UGT) cytosolic (hyodeoxycholic acid) (EC 2.4.1.17), encoded by UGT2B4 or UGT2B7 or UGT2A1 or UGT2A3. PMID 10529008, 8244999, 23756265. UGT2B4 and UGT2B7 perform glucuronide conjugation of hyodeoxycholic acid. UGT2B4 glucuronidates hyodeoxycholic acid at the 6a-hydroxyl position. UGT2B7 is also expressed in the sIEC. UGT2A1 in the sIEC and UGT2A3  in the colonocyte also carry out this reaction. AH
- (25R)-3Alpha,7Alpha,12Alpha-Trihydroxy-5Beta-Cholestan-26-Oyl Coenzyme A → (25S)-3Alpha,7Alpha,12Alpha-Trihydroxy-5Beta-Cholestan-26-Oyl Coenzyme A in the mitochondrion. Alpha-Methylacyl Coenzyme A Racemase (EC 5.1.99.4), encoded by AMACR. PMID 11864182, 11060344, 10709654.
- Oxygen + (25S)-3Alpha,7Alpha,12Alpha-Trihydroxy-5Beta-Cholestan-26-Oyl Coenzyme A → Hydrogen Peroxide + 3Alpha,7Alpha,12Alpha-Trihydroxy-5Beta-Cholest-24-Enoyl Coenzyme A in the mitochondrion. Acyl Coenzyme A Oxidase (EC 1.3.3.6, 1.17.99.-), encoded by ACOX3 or ACOX1. PMID 10709654.
- Oxygen + Proton + Nicotinamide Adenine Dinucleotide Phosphate - Reduced + Lithocholate → 2 Water + Nicotinamide Adenine Dinucleotide Phosphate + 3-dehydro-Lithocholate in the cytosol. 3-dehydro-lithocholic acid formation (EC 1.14.13.97), encoded by CYP3A4. PMID 15708356, 17263554. CYP3A4 converts LCA, DCA, CDCA, and CA into 3-dehydro bile acids.CYP3A4 is also expressed in the small and large intestine. AH
- Uridine-5'-Diphosphate-Glucuronate + Cholate → Uridine Diphosphate + Cholic acid-24glucuronide, CA-24G in the endoplasmic reticulum. UDP-Glucuronosyltransferase (UGT) (cholic acid) (EC 2.4.1.17), encoded by UGT2A1. PMID 10529008, 8244999, 21995321, 23756265. UDP-glucuronosyltransferase UGT2A1 converts cholic acid (CA) to CA-24glucuronide (CA-24G). UGT2A1 is expressed in the sIEC. AH
- Uridine-5'-Diphosphate-Glucuronate + Chenodeoxycholate → Uridine Diphosphate + Chenodeoxycholic acid-24glucuronide, CDCA-24G in the endoplasmic reticulum. UDP-Glucuronosyltransferase (UGT) (chenodeoxycholic acid) (EC 2.4.1.17), encoded by UGT1A3 or UGT2A1 or UGT2A3. PMID 17058234, 23756265, 25210150. UDP-glucuronosyltransferase UGT1A3 performs glucuronidation of chenodeoxycholic acid (CDCA) to CDCA-24glucuronide (CDCA-24G) in the liver. UGT2A1 in the sIEC and UGT2A3  in the colonocyte also carry out this reaction. AH
- Uridine-5'-Diphosphate-Glucuronate + Chenodeoxycholate → Uridine Diphosphate + Chenodeoxycholic acid-3glucuronide, CDCA-3G in the endoplasmic reticulum. UDP-Glucuronosyltransferase (UGT) ER (chenodeoxycholic acid) (EC 2.4.1.17), encoded by UGT2B7 or UGT2A1 or UGT2A3. PMID 17058234, 23756265, 25210150, 16749861, 10529008. Liver microsomes form CDCA-3glucuronide (CDCA-3G) by UGT2B7 (weakly). UGT2A1 in the sIEC and UGT2A3  in the colonocyte also carry out this reaction. AH
- Uridine-5'-Diphosphate-Glucuronate + Hyocholic acid; gamma-Muricholate → Uridine Diphosphate + Hyocholic acid-24glucuronide, HCA-24G in the endoplasmic reticulum. UDP-Glucuronosyltransferase (UGT) (hyocholic acid) (EC 2.4.1.17), encoded by UGT2B7 or UGT2A1 or UGT2A3. PMID 10529008, 8244999, 21995321, 23756265. UDP-glucuronosyltransferase UGT2B7 converts hyocholic acid (HCA) to HCA-24glucuronide (HCA-24G). UGT2A1 in the sIEC and UGT2A3  in the colonocyte also carry out this reaction. AH
- Uridine-5'-Diphosphate-Glucuronate + Hyocholic acid; gamma-Muricholate → Uridine Diphosphate + Hyocholic acid-6glucuronide, HCA-6G in the endoplasmic reticulum. UDP-Glucuronosyltransferase (UGT) ER (hyocholic acid) (EC 2.4.1.17), encoded by UGT2B4 or UGT2B7. PMID 10529008, 8244999, 23756265. UGT2B4 and UGT2B7 perform glucuronide conjugation of hyocholic acid at the 6a-hydroxyl position. UGT2B7 is also expressed in the sIEC. AH
- Uridine-5'-Diphosphate-Glucuronate + Hyodesoxycholic Acid → Proton + Uridine Diphosphate + Hyodeoxycholic acid-24glucuronide, HDCA-24G in the endoplasmic reticulum. UDP-Glucuronosyltransferase (UGT) (hyodeoxycholic acid) (EC 2.4.1.17), encoded by UGT1A3 or UGT2A1 or UGT2A3. PMID 10529008, 8244999, 21995321, 23756265. UDP-glucuronosyltransferase UGT1A3 converts hyodeoxycholic acid (HDCA) to HDCA-24glucuronide (HDCA-24G). UGT2A1 in the sIEC and UGT2A3  in the colonocyte also carry out this reaction. AH
- Uridine-5'-Diphosphate-Glucuronate + Hyodesoxycholic Acid → Proton + Uridine Diphosphate + Hyodeoxycholic acid-6glucuronide, HDCA-6G in the endoplasmic reticulum. UDP-Glucuronosyltransferase (UGT) ER (hyodeoxycholic acid) (EC 2.4.1.17), encoded by UGT2B4 or UGT2B7 or UGT2A1 or UGT2A3. PMID 10529008, 8244999, 23756265. UGT2B4 and UGT2B7 perform glucuronide conjugation of hyodeoxycholic acid. UGT2B4 glucuronidates hyodeoxycholic acid at the 6a-hydroxyl position. UGT2B7 is also expressed in the sIEC. UGT2A1 in the sIEC and UGT2A3  in the colonocyte also carry out this reaction. AH
- Uridine-5'-Diphosphate-Glucuronate + Lithocholate → Uridine Diphosphate + Lithocholic acid-24glucuronide, CDCA-24G in the cytosol. UDP-Glucuronosyltransferase (UGT) cytosolic (lithocholic acid) (EC 2.4.1.17), encoded by UGT1A3 or UGT2B7 or UGT2A1 or UGT2A3. PMID 17058234, 23756265, 25210150. Human UGT1A3 is the major enzyme for the hepatic production of LCA-24G. UGT2B7 is a minor enzyme and also expressed in the sIEC. UGT2A1 in the sIEC and UGT2A3  in the colonocyte also carry out this reaction. AH
- Uridine-5'-Diphosphate-Glucuronate + Lithocholate → Uridine Diphosphate + Lithocholic acid-24glucuronide, CDCA-24G in the endoplasmic reticulum. UDP-Glucuronosyltransferase (UGT) ER (lithocholic acid) (EC 2.4.1.17), encoded by UGT1A3 or UGT2B7 or UGT2A1 or UGT2A3. PMID 17058234, 23756265, 25210150. Human UGT1A3 is the major enzyme for the hepatic production of LCA-24G. UGT2B7 is a minor enzyme and also expressed in the sIEC. UGT2A1 in the sIEC and UGT2A3  in the colonocyte also carry out this reaction. AH
- Uridine-5'-Diphosphate-Glucuronate + Lithocholate → Uridine Diphosphate + Lithocholic acid-3glucuronide, CDCA-3G in the cytosol. UDP-Glucuronosyltransferase (UGT) cytosolic (lithocholic acid) (EC 2.4.1.17), encoded by UGT2B7 or UGT2A1 or UGT2A3. PMID 17058234, 23756265, 25210150, 16749861, 10529008, 21995321. Liver microsomes form LCA-3glucuronide (LCA-3G) by UGT2B7. UGT2B7 activity is also present in the sIEC.  UGT2A1 in the sIEC and UGT2A3  in the colonocyte also carry out this reaction. AH
- Uridine-5'-Diphosphate-Glucuronate + Lithocholate → Uridine Diphosphate + Lithocholic acid-3glucuronide, CDCA-3G in the endoplasmic reticulum. UDP-Glucuronosyltransferase (UGT) ER (lithocholic acid) (EC 2.4.1.17), encoded by UGT2B7 or UGT2A1 or UGT2A3. PMID 17058234, 23756265, 25210150, 16749861, 10529008, 21995321. Liver microsomes form LCA-3glucuronide (LCA-3G) by UGT2B7. UGT2B7 activity is also present in the sIEC.  UGT2A1 in the sIEC and UGT2A3  in the colonocyte also carry out this reaction. AH
- 3'-Phosphoadenylyl Sulfate + Lithocholate → Proton + Adenosine 3,5-Bismonophosphate + Lithocholic acid 3-sulfate in the cytosol. Lithocholic acid sulfotransferase (EC 2.8.2.14), encoded by SULT2A1. PMID 16949895, 19131563, 25210150. Sulfotransferase-2A1 catalyzes the formation of bile acid sulfates (BA-sulfates) for conjugated and unconjugated bile acids. Bile acid sulfation occurs mainly in the liver but is also detected in the small intestine.

Subsystem: Bile acid synthesis